Valine, leucine and isoleucine degradation in Dictyoglomus turgidum DSM 6724
Subsystem of KBase model GCF_000021645.1, a genome-scale metabolic model of Dictyoglomus turgidum DSM 6724. It holds 3 reactions and 1 gene.
The model file names no subsystems; reactions are grouped by the subsystem or pathway that their identifiers have in BiGG, VMH, KEGG or MetaCyc, so a group may be only a fragment of its pathway.

1. L-Isoleucine:2-oxoglutarate aminotransferase (rxn01575_c0), EC 2.6.1.42
   2-Oxoglutarate + L-Isoleucine ⇌ L-Glutamate + 3MOP  (cytosol)
   Genes: Dtur_1364
   KEGG R02199

2. L-Valine:2-oxoglutarate aminotransferase (rxn00903_c0), EC 2.6.1.42, 2.6.1.6
   2-Oxoglutarate + L-Valine ⇌ L-Glutamate + 3-Methyl-2-oxobutanoate  (cytosol)
   Genes: Dtur_1364
   KEGG R01214

3. L-Leucine:2-oxoglutarate aminotransferase (rxn00806_c0), EC 2.6.1.42, 2.6.1.6, 2.6.1.67
   2-Oxoglutarate + L-Leucine ⇌ L-Glutamate + 4MOP  (cytosol)
   Genes: Dtur_1364
   KEGG R01090